One subsystem of iJO1366b (sDiegoMart/coralme), a genome-scale metabolic model of Escherichia coli str. K-12 substr. MG1655: 46 reactions and 24 genes.

reaction | equation | compartment | EC | gene rule | PMID
1,4-alpha-D-glucan transport via diffusion (extracellular to periplasm) irreversible | 1,4-alpha-D-glucan [extracellular space] => 1,4-alpha-D-glucan [periplasm] | several | 2.4.1.161 | lamB | -
N-acetylneuraminate transport via diffusion (extracellular to periplasm) | N-Acetylneuraminate [extracellular space] <=> N-Acetylneuraminate [periplasm] | several | - | nanC or ompF or ompC | -
adenosine transport via diffusion (extracellular to periplasm) | Adenosine [extracellular space] <=> Adenosine [periplasm] | several | - | tsx | -
Adenosylcobalimin transport via ton system (extermal) | H+ [periplasm] + Adenosylcobalamin [extracellular space] => Adenosylcobalamin [periplasm] + H+ [cytosol] | several | - | btuB and tonB and exbD and exbB | -
aerobactin secretion (to extracellular) | H+ [periplasm] + aerobactin minus Fe3 [periplasm] => aerobactin minus Fe3 [extracellular space] + H+ [cytosol] | several | - | - | -
aerobactin transport via ton system (extracellular) | H+ [periplasm] + Aerobactin [extracellular space] => Aerobactin [periplasm] + H+ [cytosol] | several | - | - | -
Cobinamide transport via ton system (extermal) | H+ [periplasm] + Cobinamide [extracellular space] => Cobinamide [periplasm] + H+ [cytosol] | several | - | btuB and tonB and exbD and exbB | -
Cob(1)alamin transport via ton system (extermal) | Cob(I)alamin [extracellular space] + H+ [periplasm] => Cob(I)alamin [periplasm] + H+ [cytosol] | several | - | btuB and tonB and exbD and exbB | -
Chloramphenicol transport via TolC system | Chloramphenicol [periplasm] + H+ [periplasm] => Chloramphenicol [extracellular space] + H+ [cytosol] | several | - | acrB and acrA and tolC or acrA and acrD and tolC | -
Coprogen transport via ton system (extracellular) | coprogen [extracellular space] + H+ [periplasm] => coprogen [periplasm] + H+ [cytosol] | several | - | fhuE and exbD and tonB and exbB | -
copper transport out via proton antiport | H+ [extracellular space] + Cu+ [cytosol] => Cu+ [extracellular space] + H+ [cytosol] | several | - | cusC and cusF and cusB and cusA | -
deoxyadenosine transport via diffusion (extracellular to periplasm) | Deoxyadenosine [extracellular space] <=> Deoxyadenosine [periplasm] | several | - | tsx | -
deoxycytidine transport via diffusion (extracellular to periplasm) | Deoxycytidine [extracellular space] <=> Deoxycytidine [periplasm] | several | - | tsx | -
Fatty acid (dodecanoate) transport via facilitated irreversible diffusion (extracellular to periplasm) | Dodecanoate (n-C12:0) [extracellular space] => Dodecanoate (n-C12:0) [periplasm] | several | - | fadL | -
Doxorubicin transport via TolC system | doxorubicin [periplasm] + H+ [periplasm] => doxorubicin [extracellular space] + H+ [cytosol] | several | - | acrB and acrA and tolC or acrA and acrD and tolC | -
deoxyuridine transport via diffusion (extracellular to periplasm) | Deoxyuridine [extracellular space] <=> Deoxyuridine [periplasm] | several | - | tsx | -
ferric-dicitrate transport via ton system (extracellular) | H+ [periplasm] + Fe(III)dicitrate [extracellular space] => Fe(III)dicitrate [periplasm] + H+ [cytosol] | several | - | fecA and tonB and exbD and exbB | -
ferric 2,3-dihydroxybenzoylserine transport via ton system (extracellular) | ferric 2,3-dihydroxybenzoylserine [extracellular space] + H+ [periplasm] => ferric 2,3-dihydroxybenzoylserine [periplasm] + H+ [cytosol] | several | - | fiu and tonB and exbD and exbB or exbD and tonB and cirA and exbB | -
Fe(III)hydroxamine transport via ton system (extracellular) | H+ [periplasm] + Fe(III)hydroxamate [extracellular space] => Fe(III)hydroxamate [periplasm] + H+ [cytosol] | several | - | tonB and fhuA and exbD and exbB | -
ferrichrome transport via ton system (extracellular) | Ferrichrome [extracellular space] + H+ [periplasm] => H+ [cytosol] + Ferrichrome [periplasm] | several | - | tonB and fhuA and exbD and exbB | -
Fe-enterobactin transport via ton system (extracellular) | Fe-enterobactin [extracellular space] + H+ [periplasm] => H+ [cytosol] + Fe-enterobactin [periplasm] | several | - | tonB and exbD and fepA and exbB | -
ferroxamine transport via ton system (extracellular) | ferroxamine [extracellular space] + H+ [periplasm] => ferroxamine [periplasm] + H+ [cytosol] | several | - | tonB and fhuA and exbD and exbB | -
Fusidic acid transport via TolC system | fusidic acid [periplasm] + H+ [periplasm] => fusidic acid [extracellular space] + H+ [cytosol] | several | - | acrB and acrA and tolC or acrA and acrD and tolC | -
D-glucose transport via diffusion (extracellular to periplasm) irreversible | D-Glucose [extracellular space] => D-Glucose [periplasm] | several | - | lamB | -
Guanine transport via diffusion (extracellular to periplasm) | Guanine [extracellular space] <=> Guanine [periplasm] | several | - | tsx | -
Hexadecanoate transport via facilitated irreversible diffusion (extracellular to periplasm) | Hexadecanoate (n-C16:0) [extracellular space] => Hexadecanoate (n-C16:0) [periplasm] | several | - | fadL | -
Hexadecenoate transport via facilitated irreversible diffusion (extracellular to periplasm) | Hexadecenoate (n-C16:1) [extracellular space] => Hexadecenoate (n-C16:1) [periplasm] | several | - | fadL | -
inosine transport via diffusion (extracellular to periplasm) | Inosine [extracellular space] <=> Inosine [periplasm] | several | - | tsx | -
maltohexaose transport via diffusion (extracellular to periplasm) irreversible | Maltohexaose [extracellular space] => Maltohexaose [periplasm] | several | - | lamB | -
maltopentaoseMaltotriose transport via diffusion (extracellular to periplasm) irreversible | Maltopentaose [extracellular space] => Maltopentaose [periplasm] | several | - | lamB | -
Maltotriose transport via diffusion (extracellular to periplasm) irreversible | Maltotriose [extracellular space] => Maltotriose [periplasm] | several | - | lamB | -
maltotetraoseMaltotriose transport via diffusion (extracellular to periplasm) irreversible | Maltotetraose [extracellular space] => Maltotetraose [periplasm] | several | - | lamB | -
maltoseMaltotriose transport via diffusion (extracellular to periplasm) irreversible | Maltose [extracellular space] => Maltose [periplasm] | several | - | lamB | -
Minocycline transport via TolC system | minocycline [periplasm] + H+ [periplasm] => minocycline [extracellular space] + H+ [cytosol] | several | - | acrB and acrA and tolC or acrA and acrD and tolC | -
myo-inositol phosphate transport via diffusion (extracellular to periplasm) | myo-Inositol hexakisphosphate [extracellular space] => myo-Inositol hexakisphosphate [periplasm] | several | - | - | -
Octadecanoate transport via facilitated irreversible diffusion (extracellular to periplasm) | octadecanoate (n-C18:0) [extracellular space] => octadecanoate (n-C18:0) [periplasm] | several | - | fadL | -
Octadecenoate (n-C18:1) transport via facilitated irreversible diffusion (extracellular to periplasm) | octadecenoate (n-C18:1) [extracellular space] => octadecenoate (n-C18:1) [periplasm] | several | - | fadL | -
protoheme transport irreversible out via diffusion (periplasm to extracellular) | Protoheme [periplasm] => Protoheme [extracellular space] | several | - | - | -
Tetradecanoate transport via facilitated irreversible diffusion (extracellular to periplasm) | tetradecanoate (n-C14:0) [extracellular space] => tetradecanoate (n-C14:0) [periplasm] | several | - | fadL | -
Tetradecenoate transport via facilitated irreversible diffusion (extracellular to periplasm) | tetradecenoate (n-C14:1) [extracellular space] => tetradecenoate (n-C14:1) [periplasm] | several | - | fadL | -
Tetracycline transport via TolC system | tetracycline [periplasm] + H+ [periplasm] => tetracycline [extracellular space] + H+ [cytosol] | several | - | acrB and acrA and tolC or acrA and acrD and tolC | -
uridine transport via diffusion (extracellular to periplasm) | Uridine [extracellular space] <=> Uridine [periplasm] | several | - | tsx | -
Novobiocin transport via diffusion (extracellular to periplasm) | novobiocin [extracellular space] <=> novobiocin [periplasm] | several | - | none (spontaneous) | -
Novobiocin transport via TolC system | H+ [periplasm] + novobiocin [periplasm] => novobiocin [extracellular space] + H+ [cytosol] | several | - | acrB and acrA and tolC or acrA and acrD and tolC | -
Rifampin transport via diffusion (extracellular to periplasm) | rifampin [extracellular space] <=> rifampin [periplasm] | several | - | none (spontaneous) | -
Rifampin transport via TolC system | rifampin [periplasm] + H+ [periplasm] => rifampin [extracellular space] + H+ [cytosol] | several | - | acrB and acrA and tolC or acrA and acrD and tolC | -

Subsystem: Transport, Outer Membrane